Anthocyanin biosynthesis in Lactiplantibacillus plantarum
Subsystem of Lactobacillus plantarum strain S11T3E (Tjmoutinho/Lactobacillus), a genome-scale metabolic model of Lactiplantibacillus plantarum. It holds 6 reactions and 1 gene.
The model file names no subsystems; reactions are grouped by the subsystem or pathway that their identifiers have in BiGG, VMH, KEGG or MetaCyc, so a group may be only a fragment of its pathway.

- 4-Coumaroyl-CoA + Pelargonin ⇌ CoA + Pelargonidin 3-O-beta-D-glucoside 5-O-(6-coumaroyl-beta-D-glucoside) in the cytosol. hydroxycinnamoyl-CoA:anthocyanidin 3,5-diglucoside 5-O-glucoside-6'''-O-hydroxycinnamoyltransferase (EC 2.3.1.153), encoded by 1590_._480_._peg_._2639.
- Caffeoyl-CoA + Cyanin ⇌ CoA + Cyanidin 3-glucoside 5-caffeoylglucoside in the cytosol. hydroxycinnamoyl-CoA:anthocyanidin 3,5-diglucoside 5-O-glucoside-6'''-O-hydroxycinnamoyltransferase (EC 2.3.1.153), encoded by 1590_._480_._peg_._2639.
- Caffeoyl-CoA + Delphin ⇌ CoA + Delphinidin 3-glucoside 5-caffoyl-glucoside in the cytosol. hydroxycinnamoyl-CoA:anthocyanidin 3,5-diglucoside 5-O-glucoside-6'''-O-hydroxycinnamoyltransferase (EC 2.3.1.153), encoded by 1590_._480_._peg_._2639.
- 4-Coumaroyl-CoA + Delphin ⇌ CoA + Delphinidin 3-O-beta-D-glucoside 5-O-(6-coumaroyl-beta-D-glucoside) in the cytosol. hydroxycinnamoyl-CoA:anthocyanidin 3,5-diglucoside 5-O-glucoside-6'''-O-hydroxycinnamoyltransferase (EC 2.3.1.153), encoded by 1590_._480_._peg_._2639.
- Caffeoyl-CoA + Pelargonin ⇌ CoA + Pelargonidin 3-glucoside 5-caffeoylglucoside in the cytosol. hydroxycinnamoyl-CoA:anthocyanidin 3,5-diglucoside 5-O-glucoside-6'''-O-hydroxycinnamoyltransferase (EC 2.3.1.153), encoded by 1590_._480_._peg_._2639.
- 4-Coumaroyl-CoA + Cyanin ⇌ CoA + Cyanidin 3-O-beta-D-glucoside 5-O-(6-coumaroyl-beta-D-glucoside) in the cytosol. hydroxycinnamoyl-CoA:anthocyanidin 3,5-diglucoside 5-O-glucoside-6'''-O-hydroxycinnamoyltransferase (EC 2.3.1.153), encoded by 1590_._480_._peg_._2639.